MetaCyc:L-leucine biosynthesis in an organism or community that the file does not name
Subsystem of Model Exported from COBRA Toolbox (emilpaulitz/PCM), a genome-scale metabolic model of an organism or community that the file does not name. It holds 12 reactions and 8 genes.

reaction | equation | compartment | EC | gene rule | PMID
L-Leucine:2-oxoglutarate aminotransferase | alpha-Ketoglutarate, 2-Oxoglutarate + L-Leucine + 0.0861593 prot_G00840 → Glutamate + 4-Methyl-2-oxopentanoate | chloroplast | 2.6.1.42 | ATAre_6_3G44950 | -
L-Leucine:2-oxoglutarate aminotransferase (reversible) | Glutamate + 4-Methyl-2-oxopentanoate + 0.148933 prot_G00840 → alpha-Ketoglutarate, 2-Oxoglutarate + L-Leucine | chloroplast | 2.6.1.42 | ATAre_6_3G44950 | -
acetyl-CoA:3-methyl-2-oxobutanoate C-acetyltransferase (thioester-hydrolysing, carboxymethyl-forming); | H2O, water + [FA0705] CoA 2:0 [Acetyl coenzyme A] + 3-Methyl-2-oxobutanoate + 0.0352951 prot_G00395 → H+, proton + alpha-Isopropylmalate + Coenzyme A | chloroplast | 2.3.3.13 | ATAre_6_1G27050 | -
2-Isopropylmalate hydro-lyase | 2 H+, proton + alpha-Isopropylmalate + 7.76034e-05 prot_G00567 + 0.000159793 prot_G00966 → H2O, water + 2-Isopropylmaleate | chloroplast | 4.2.1.33 | ATAre_6_2G41870 and ATAre_6_4G20470 | -
acetyl-CoA:3-methyl-2-oxobutanoate C-acetyltransferase (thioester-hydrolysing, carboxymethyl-forming); | H2O, water + [FA0705] CoA 2:0 [Acetyl coenzyme A] + 3-Methyl-2-oxobutanoate + 0.0350235 prot_G00081 → H+, proton + alpha-Isopropylmalate + Coenzyme A | chloroplast | 2.3.3.13 | ATAre_6_1G65720 | -
3-Isopropylmalate hydro-lyase | 2 H+, proton + (2R,3S)-3-Isopropylmalate + 7.76034e-05 prot_G00567 + 0.000159793 prot_G00966 → H2O, water + 2-Isopropylmaleate | chloroplast | 4.2.1.33 | ATAre_6_2G41870 and ATAre_6_4G20470 | -
acetyl-CoA:3-methyl-2-oxobutanoate C-acetyltransferase (thioester-hydrolysing, carboxymethyl-forming); | H2O, water + [FA0705] CoA 2:0 [Acetyl coenzyme A] + 3-Methyl-2-oxobutanoate + 0.0283117 prot_G01532 → H+, proton + alpha-Isopropylmalate + Coenzyme A | chloroplast | 2.3.3.13 | ATAre_6_5G29710 | -
(2R,3S)-3-isopropylmalate:NAD+ oxidoreductase | H+, proton + (2R,3S)-3-Isopropylmalate + Nicotinamide adenine dinucleotide + 1.10641 prot_G00323 → Nicotinamide adenine dinucleotide - reduced + (2S)-2-Isopropyl-3-oxosuccinate | chloroplast | 1.1.1.85 | ATAre_6_1G71990 | -
2-Oxo-4-methyl-3-carboxypentanoate decarboxylation | (2S)-2-Isopropyl-3-oxosuccinate + 1.10641 prot_G00323 → H+, proton + 4-Methyl-2-oxopentanoate + CO2, carbon dioxide | chloroplast | 1.1.1.85 | ATAre_6_1G71990 | -
acetyl-CoA:3-methyl-2-oxobutanoate C-acetyltransferase (thioester-hydrolysing, carboxymethyl-forming); | H2O, water + [FA0705] CoA 2:0 [Acetyl coenzyme A] + 3-Methyl-2-oxobutanoate + 0.0284173 prot_G01466 → H+, proton + alpha-Isopropylmalate + Coenzyme A | chloroplast | 2.3.3.13 | ATAre_6_5G29720 | -
2-Isopropylmalate hydro-lyase (reversible) | H2O, water + 2-Isopropylmaleate + 7.76034e-05 prot_G00567 + 0.000159793 prot_G00966 → 2 H+, proton + alpha-Isopropylmalate | chloroplast | 4.2.1.33 | ATAre_6_2G41870 and ATAre_6_4G20470 | -
3-Isopropylmalate hydro-lyase (reversible) | H2O, water + 2-Isopropylmaleate + 7.76034e-05 prot_G00567 + 0.000159793 prot_G00966 → 2 H+, proton + (2R,3S)-3-Isopropylmalate | chloroplast | 4.2.1.33 | ATAre_6_2G41870 and ATAre_6_4G20470 | -